Thiamine metabolism in Streptococcus agalactiae GB00874
Subsystem of AGORA2 Streptococcus agalactiae GB00874, a genome-scale metabolic model of Streptococcus agalactiae GB00874, version 2.01. It holds 10 reactions and 17 genes.

1. tRNA uracil 4-sulfurtransferase
   Adenylyl-[ThiS protein] + S-sulfanylcysteine-[IscS protein] + Nicotinamide adenine dinucleotide phosphate - reduced ⇌ AMP + HS-[IscS protein] + Nicotinamide adenine dinucleotide phosphate + Thiocarboxy-[ThiS protein]  (cytosol)
   Genes: 1154934.3.128_21.peg

2. thiazole phosphate synthesis
   ATP + L-cysteine + 1-deoxy-D-xylulose 5-phosphate + L-tyrosine → 4-Hydroxy-benzyl alcohol + 4-Methyl-5-(2-phosphoethyl)-thiazole + L-alanine + AMP + Carbon dioxide + Water + proton + Diphosphate  (cytosol)
   Genes: unknown gene and (SAG0343_RS117370 or WP_000639603.1 or WP_000173341.1 or WP_000863502.1) and unknown genes

3. thiamine-phosphate diphosphorylase, EC 2.5.1.3
   2-Methyl-4-amino-5-hydroxymethylpyrimidine diphosphate + 4-Methyl-5-(2-phosphoethyl)-thiazole + proton → Diphosphate + Thiamin monophosphate  (cytosol)
   Genes: SAG0343_RS115050

4. thiamine-phosphate kinase, EC 2.7.4.16
   ATP + Thiamin monophosphate → ADP + Thiamine diphosphate  (cytosol)
   Genes: WP_000241521.1 or SAG0343_RS121705

5. Thiamine-phosphate diphosphorylase
   2-Methyl-4-amino-5-hydroxymethylpyrimidine diphosphate + 4-Methyl-5-[2-(phosphonooxy)ethyl]-1,3-thiazole-2-carboxylate + 2 proton ⇌ Carbon dioxide + Diphosphate + Thiamin monophosphate  (cytosol)
   Genes: 1154934.3.1449_5.peg

6. Thiamin Pyrophosphokinase (Ec 2.7.6.2)
   ATP + Thiamin → AMP + proton + Thiamine diphosphate  (cytosol)
   Genes: SAG0343_RS114375

7. thiaminase, EC 3.5.99.2
   Water + Thiamin → 4-Amino-5-hydroxymethyl-2-methylpyrimidine + 4-Methyl-5-(2-hydroxyethyl)-thiazole + proton  (cytosol)
   Genes: SAG0343_RS0111405 or (SAG0343_RS115250 or WP_001263956.1)

8. hydroxymethylpyrimidine kinase (ATP), EC 2.7.1.49
   4-Amino-5-hydroxymethyl-2-methylpyrimidine + ATP → 4-Amino-2-methyl-5-phosphomethylpyrimidine + ADP + proton  (cytosol)
   Genes: SAG0343_RS115060

9. phosphomethylpyrimidine kinase, EC 2.7.4.7
   4-Amino-2-methyl-5-phosphomethylpyrimidine + ATP → 2-Methyl-4-amino-5-hydroxymethylpyrimidine diphosphate + ADP  (cytosol)
   Genes: 1154934.3.1447_18.peg

10. hydroxyethylthiazole kinase, EC 2.7.1.50
   4-Methyl-5-(2-hydroxyethyl)-thiazole + ATP → 4-Methyl-5-(2-phosphoethyl)-thiazole + ADP + proton  (cytosol)
   Genes: WP_000280417.1 or SAG0343_RS115055